AGORA2 Staphylococcus epidermidis NIH051475: Drug metabolism
Organism: Staphylococcus epidermidis NIH051475
4 reactions and 3 genes.

reaction | equation | compartment | EC | gene rule | PMID
5-aminosalicylic acid acetylation | 5-Aminosalicylic Acid (Mesalamine) [extracellular space] + Acetyl-CoA [cytosol] => N-Acetyl-5-Aminosalicylic Acid [extracellular space] + Coenzyme A [cytosol] | several | - | 1155130.3.1751_49.peg | -
Glycerone Phosphate Phosphohydrolase (Fostamatinib) | O2 [extracellular space] + R788 (Fostamatinib) [extracellular space] => Carbon dioxide [extracellular space] + proton [cytosol] + hydrogenphosphate [cytosol] + R406 [extracellular space] | several | - | 1155130.3.1687.peg | -
Cytidine Deaminase (Gemcitabine) | Gemcitabine + Water + proton => 2,2-Difluorodeoxyuridine + Ammonium | cytosol | - | 1155130.3.988.peg | -
5-aminosalicylic acid acetylation | Acetyl-CoA [cytosol] + Isoniazid [extracellular space] <=> N-Acetylisoniazid [extracellular space] + Coenzyme A [cytosol] | several | - | 1155130.3.1751_49.peg | -

Genes: 1155130.3.1751_49.peg, 1155130.3.1687.peg, 1155130.3.988.peg